Triacylglycerol biosynthesis in an organism or community that the file does not name (part 8 of 10)
Subsystem of universal_model_io (krotlkpt/D_glgC_FBA), a genome-scale metabolic model of an organism or community that the file does not name. It holds 1121 reactions.
The model file names no subsystems; reactions are grouped by the subsystem or pathway that their identifiers have in BiGG, VMH, KEGG or MetaCyc, so a group may be only a fragment of its pathway.

796. Phospholipid: diacylglycerol acyltransferase (14:0/20:5(5Z,8Z,11Z,14Z,17Z)/14:0)
   1,2-Diacyl-sn-glycerol(14:0/20:5(5Z,8Z,11Z,14Z,17Z)) + Phosphatidylethanolamine(20:5(5Z,8Z,11Z,14Z,17Z)/14:0) → 1-20:5(5Z,8Z,11Z,14Z,17Z)-2-lysophosphatidylethanolamine + Triacylglycerol (14:0/20:5(5Z,8Z,11Z,14Z,17Z)/14:0)  (cytosol)

797. Phospholipid: diacylglycerol acyltransferase (14:0/20:5(5Z,8Z,11Z,14Z,17Z)/14:0)
   1,2-Diacyl-sn-glycerol(14:0/20:5(5Z,8Z,11Z,14Z,17Z)) + Phosphatidylethanolamine(22:6(4Z,7Z,10Z,13Z,16Z,19Z)/14:0) → 1-22:6(4Z,7Z,10Z,13Z,16Z,19Z)-2-lysophosphatidylethanolamine + Triacylglycerol (14:0/20:5(5Z,8Z,11Z,14Z,17Z)/14:0)  (cytosol)

798. Phospholipid: diacylglycerol acyltransferase (18:1(9Z)/16:0/16:1(9Z))
   1,2-Diacyl-sn-glycerol (1-(9Z)-octadecenoyl,2-hexadecanoyl, 18:1(9Z)/16:0) + Phosphatidylcholine(18:2(9Z,12Z)/16:1(9Z)) → 1-18:2(9Z,12Z)-2-lysophosphatidylcholine + Triacylglycerol (18:1(9Z)/16:0/16:1(9Z))  (cytosol)

799. Phospholipid: diacylglycerol acyltransferase (18:1(9Z)/16:0/16:1(9Z))
   1,2-Diacyl-sn-glycerol (1-(9Z)-octadecenoyl,2-hexadecanoyl, 18:1(9Z)/16:0) + Phosphatidylethanolamine(14:0/16:1(9Z)) → 1-Acyl-sn-glycero-3-phosphoethanolamine (n-C14:0) + Triacylglycerol (18:1(9Z)/16:0/16:1(9Z))  (cytosol)

800. Phospholipid: diacylglycerol acyltransferase (18:1(9Z)/16:0/16:1(9Z))
   1,2-Diacyl-sn-glycerol (1-(9Z)-octadecenoyl,2-hexadecanoyl, 18:1(9Z)/16:0) + Phosphatidylethanolamine (dihexadec-9enoyl, n-C16:1) → 1-Acyl-sn-glycero-3-phosphoethanolamine (n-C16:1) + Triacylglycerol (18:1(9Z)/16:0/16:1(9Z))  (cytosol)

801. Phospholipid: diacylglycerol acyltransferase (18:1(9Z)/16:0/16:1(9Z))
   1,2-Diacyl-sn-glycerol (1-(9Z)-octadecenoyl,2-hexadecanoyl, 18:1(9Z)/16:0) + Phosphatidylethanolamine(20:5(5Z,8Z,11Z,14Z,17Z)/16:1(9Z)) → 1-20:5(5Z,8Z,11Z,14Z,17Z)-2-lysophosphatidylethanolamine + Triacylglycerol (18:1(9Z)/16:0/16:1(9Z))  (cytosol)

802. Phospholipid: diacylglycerol acyltransferase (18:1(9Z)/16:0/16:1(9Z))
   1,2-Diacyl-sn-glycerol (1-(9Z)-octadecenoyl,2-hexadecanoyl, 18:1(9Z)/16:0) + Phosphatidylethanolamine(22:6(4Z,7Z,10Z,13Z,16Z,19Z)/16:1(9Z)) → 1-22:6(4Z,7Z,10Z,13Z,16Z,19Z)-2-lysophosphatidylethanolamine + Triacylglycerol (18:1(9Z)/16:0/16:1(9Z))  (cytosol)

803. Phospholipid: diacylglycerol acyltransferase (16:1(9Z)/20:4(5Z,8Z,11Z,14Z)/16:0)
   1,2-Diacyl-sn-glycerol(16:1(9Z)/20:4(5Z,8Z,11Z,14Z)) + Phosphatidylcholine(14:0/16:0) → 1-14:0-2-lysophosphatidylcholine + Triacylglycerol (16:1(9Z)/20:4(5Z,8Z,11Z,14Z)/16:0)  (cytosol)

804. Phospholipid: diacylglycerol acyltransferase (16:1(9Z)/20:4(5Z,8Z,11Z,14Z)/16:0)
   1,2-Diacyl-sn-glycerol(16:1(9Z)/20:4(5Z,8Z,11Z,14Z)) + Phosphatidylcholine(16:0/16:0) → 1-16:0-2-lysophosphatidylcholine + Triacylglycerol (16:1(9Z)/20:4(5Z,8Z,11Z,14Z)/16:0)  (cytosol)

805. Phospholipid: diacylglycerol acyltransferase (16:1(9Z)/20:4(5Z,8Z,11Z,14Z)/16:0)
   1,2-Diacyl-sn-glycerol(16:1(9Z)/20:4(5Z,8Z,11Z,14Z)) + Phosphatidylcholine(18:0/16:0) → 1-18:0-2-lysophosphatidylcholine + Triacylglycerol (16:1(9Z)/20:4(5Z,8Z,11Z,14Z)/16:0)  (cytosol)

806. Phospholipid: diacylglycerol acyltransferase (16:1(9Z)/20:4(5Z,8Z,11Z,14Z)/16:0)
   1,2-Diacyl-sn-glycerol(16:1(9Z)/20:4(5Z,8Z,11Z,14Z)) + Phosphatidylcholine(18:2(9Z,12Z)/16:0) → 1-18:2(9Z,12Z)-2-lysophosphatidylcholine + Triacylglycerol (16:1(9Z)/20:4(5Z,8Z,11Z,14Z)/16:0)  (cytosol)

807. Phospholipid: diacylglycerol acyltransferase (16:1(9Z)/20:4(5Z,8Z,11Z,14Z)/16:0)
   1,2-Diacyl-sn-glycerol(16:1(9Z)/20:4(5Z,8Z,11Z,14Z)) + Phosphatidylethanolamine(18:0/16:0) → 1-Acyl-sn-glycero-3-phosphoethanolamine (n-C18:0) + Triacylglycerol (16:1(9Z)/20:4(5Z,8Z,11Z,14Z)/16:0)  (cytosol)

808. Phospholipid: diacylglycerol acyltransferase (16:1(9Z)/20:4(5Z,8Z,11Z,14Z)/16:0)
   1,2-Diacyl-sn-glycerol(16:1(9Z)/20:4(5Z,8Z,11Z,14Z)) + Phosphatidylethanolamine(20:5(5Z,8Z,11Z,14Z,17Z)/16:0) → 1-20:5(5Z,8Z,11Z,14Z,17Z)-2-lysophosphatidylethanolamine + Triacylglycerol (16:1(9Z)/20:4(5Z,8Z,11Z,14Z)/16:0)  (cytosol)

809. Phospholipid: diacylglycerol acyltransferase (16:1(9Z)/14:0/16:0)
   1,2-Diacyl-sn-glycerol(16:1(9Z)/14:0) + Phosphatidylcholine(14:0/16:0) → 1-14:0-2-lysophosphatidylcholine + Triacylglycerol (16:1(9Z)/14:0/16:0)  (cytosol)

810. Phospholipid: diacylglycerol acyltransferase (16:1(9Z)/14:0/16:0)
   1,2-Diacyl-sn-glycerol(16:1(9Z)/14:0) + Phosphatidylcholine(16:0/16:0) → 1-16:0-2-lysophosphatidylcholine + Triacylglycerol (16:1(9Z)/14:0/16:0)  (cytosol)

811. Phospholipid: diacylglycerol acyltransferase (16:1(9Z)/14:0/16:0)
   1,2-Diacyl-sn-glycerol(16:1(9Z)/14:0) + Phosphatidylcholine(18:1(9Z)/16:0) → 1-18:1(9Z)-2-lysophosphatidylcholine + Triacylglycerol (16:1(9Z)/14:0/16:0)  (cytosol)

812. Phospholipid: diacylglycerol acyltransferase (16:1(9Z)/14:0/16:0)
   1,2-Diacyl-sn-glycerol(16:1(9Z)/14:0) + Phosphatidylcholine(18:2(9Z,12Z)/16:0) → 1-18:2(9Z,12Z)-2-lysophosphatidylcholine + Triacylglycerol (16:1(9Z)/14:0/16:0)  (cytosol)

813. Phospholipid: diacylglycerol acyltransferase (16:1(9Z)/14:0/16:0)
   1,2-Diacyl-sn-glycerol(16:1(9Z)/14:0) + Phosphatidylethanolamine(14:0/16:0) → 1-Acyl-sn-glycero-3-phosphoethanolamine (n-C14:0) + Triacylglycerol (16:1(9Z)/14:0/16:0)  (cytosol)

814. Phospholipid: diacylglycerol acyltransferase (16:1(9Z)/14:0/16:0)
   1,2-Diacyl-sn-glycerol(16:1(9Z)/14:0) + Phosphatidylethanolamine (dihexadecanoyl, n-C16:0) → 1-Acyl-sn-glycero-3-phosphoethanolamine (n-C16:0) + Triacylglycerol (16:1(9Z)/14:0/16:0)  (cytosol)

815. Phospholipid: diacylglycerol acyltransferase (16:1(9Z)/14:0/16:0)
   1,2-Diacyl-sn-glycerol(16:1(9Z)/14:0) + Phosphatidylethanolamine(18:1(9Z)/16:0) → 1-Acyl-sn-glycero-3-phosphoethanolamine (n-C18:1) + Triacylglycerol (16:1(9Z)/14:0/16:0)  (cytosol)

816. Phospholipid: diacylglycerol acyltransferase (16:0/16:0/16:0)
   1,2-Diacyl-sn-glycerol (dihexadecanoyl, n-C16:0) + Phosphatidylcholine(14:0/16:0) → 1-14:0-2-lysophosphatidylcholine + Triacylglycerol (16:0/16:0/16:0)  (cytosol)

817. Phospholipid: diacylglycerol acyltransferase (16:0/16:0/16:0)
   1,2-Diacyl-sn-glycerol (dihexadecanoyl, n-C16:0) + Phosphatidylcholine(18:1(9Z)/16:0) → 1-18:1(9Z)-2-lysophosphatidylcholine + Triacylglycerol (16:0/16:0/16:0)  (cytosol)

818. Phospholipid: diacylglycerol acyltransferase (16:0/16:0/16:0)
   1,2-Diacyl-sn-glycerol (dihexadecanoyl, n-C16:0) + Phosphatidylcholine(22:6(4Z,7Z,10Z,13Z,16Z,19Z)/16:0) → 1-22:6(4Z,7Z,10Z,13Z,16Z,19Z)-2-lysophosphatidylcholine + Triacylglycerol (16:0/16:0/16:0)  (cytosol)

819. Phospholipid: diacylglycerol acyltransferase (16:0/16:0/16:0)
   1,2-Diacyl-sn-glycerol (dihexadecanoyl, n-C16:0) + Phosphatidylethanolamine(14:0/16:0) → 1-Acyl-sn-glycero-3-phosphoethanolamine (n-C14:0) + Triacylglycerol (16:0/16:0/16:0)  (cytosol)

820. Phospholipid: diacylglycerol acyltransferase (16:0/16:0/16:0)
   1,2-Diacyl-sn-glycerol (dihexadecanoyl, n-C16:0) + Phosphatidylethanolamine (dihexadecanoyl, n-C16:0) → 1-Acyl-sn-glycero-3-phosphoethanolamine (n-C16:0) + Triacylglycerol (16:0/16:0/16:0)  (cytosol)

821. Phospholipid: diacylglycerol acyltransferase (16:0/16:0/16:0)
   1,2-Diacyl-sn-glycerol (dihexadecanoyl, n-C16:0) + Phosphatidylethanolamine(18:1(9Z)/16:0) → 1-Acyl-sn-glycero-3-phosphoethanolamine (n-C18:1) + Triacylglycerol (16:0/16:0/16:0)  (cytosol)

822. Phospholipid: diacylglycerol acyltransferase (16:0/16:0/16:0)
   1,2-Diacyl-sn-glycerol (dihexadecanoyl, n-C16:0) + Phosphatidylethanolamine(22:6(4Z,7Z,10Z,13Z,16Z,19Z)/16:0) → 1-22:6(4Z,7Z,10Z,13Z,16Z,19Z)-2-lysophosphatidylethanolamine + Triacylglycerol (16:0/16:0/16:0)  (cytosol)

823. Phospholipid: diacylglycerol acyltransferase (16:0/20:5(5Z,8Z,11Z,14Z,17Z)/20:4(5Z,8Z,11Z,14Z))
   1,2-Diacyl-sn-glycerol(16:0/20:5(5Z,8Z,11Z,14Z,17Z)) + Phosphatidylcholine(14:0/20:4(5Z,8Z,11Z,14Z)) → 1-14:0-2-lysophosphatidylcholine + Triacylglycerol (16:0/20:5(5Z,8Z,11Z,14Z,17Z)/20:4(5Z,8Z,11Z,14Z))  (cytosol)

824. Phospholipid: diacylglycerol acyltransferase (16:0/20:5(5Z,8Z,11Z,14Z,17Z)/20:4(5Z,8Z,11Z,14Z))
   1,2-Diacyl-sn-glycerol(16:0/20:5(5Z,8Z,11Z,14Z,17Z)) + Phosphatidylcholine(16:0/20:4(5Z,8Z,11Z,14Z)) → 1-16:0-2-lysophosphatidylcholine + Triacylglycerol (16:0/20:5(5Z,8Z,11Z,14Z,17Z)/20:4(5Z,8Z,11Z,14Z))  (cytosol)

825. Phospholipid: diacylglycerol acyltransferase (16:0/20:5(5Z,8Z,11Z,14Z,17Z)/20:4(5Z,8Z,11Z,14Z))
   1,2-Diacyl-sn-glycerol(16:0/20:5(5Z,8Z,11Z,14Z,17Z)) + Phosphatidylcholine(16:1(9Z)/20:4(5Z,8Z,11Z,14Z)) → 1-16:1(9Z)-2-lysophosphatidylcholine + Triacylglycerol (16:0/20:5(5Z,8Z,11Z,14Z,17Z)/20:4(5Z,8Z,11Z,14Z))  (cytosol)

826. Phospholipid: diacylglycerol acyltransferase (16:0/20:5(5Z,8Z,11Z,14Z,17Z)/20:4(5Z,8Z,11Z,14Z))
   1,2-Diacyl-sn-glycerol(16:0/20:5(5Z,8Z,11Z,14Z,17Z)) + Phosphatidylcholine(18:0/20:4(5Z,8Z,11Z,14Z)) → 1-18:0-2-lysophosphatidylcholine + Triacylglycerol (16:0/20:5(5Z,8Z,11Z,14Z,17Z)/20:4(5Z,8Z,11Z,14Z))  (cytosol)

827. Phospholipid: diacylglycerol acyltransferase (16:0/20:5(5Z,8Z,11Z,14Z,17Z)/20:4(5Z,8Z,11Z,14Z))
   1,2-Diacyl-sn-glycerol(16:0/20:5(5Z,8Z,11Z,14Z,17Z)) + Phosphatidylcholine(18:2(9Z,12Z)/20:4(5Z,8Z,11Z,14Z)) → 1-18:2(9Z,12Z)-2-lysophosphatidylcholine + Triacylglycerol (16:0/20:5(5Z,8Z,11Z,14Z,17Z)/20:4(5Z,8Z,11Z,14Z))  (cytosol)

828. Phospholipid: diacylglycerol acyltransferase (16:0/20:5(5Z,8Z,11Z,14Z,17Z)/20:4(5Z,8Z,11Z,14Z))
   1,2-Diacyl-sn-glycerol(16:0/20:5(5Z,8Z,11Z,14Z,17Z)) + Phosphatidylcholine(18:1(9Z)/20:4(5Z,8Z,11Z,14Z)) → 1-18:1(9Z)-2-lysophosphatidylcholine + Triacylglycerol (16:0/20:5(5Z,8Z,11Z,14Z,17Z)/20:4(5Z,8Z,11Z,14Z))  (cytosol)

829. Phospholipid: diacylglycerol acyltransferase (16:0/20:5(5Z,8Z,11Z,14Z,17Z)/20:4(5Z,8Z,11Z,14Z))
   1,2-Diacyl-sn-glycerol(16:0/20:5(5Z,8Z,11Z,14Z,17Z)) + Phosphatidylcholine(22:6(4Z,7Z,10Z,13Z,16Z,19Z)/20:4(5Z,8Z,11Z,14Z)) → 1-22:6(4Z,7Z,10Z,13Z,16Z,19Z)-2-lysophosphatidylcholine + Triacylglycerol (16:0/20:5(5Z,8Z,11Z,14Z,17Z)/20:4(5Z,8Z,11Z,14Z))  (cytosol)

830. Phospholipid: diacylglycerol acyltransferase (16:0/20:5(5Z,8Z,11Z,14Z,17Z)/20:4(5Z,8Z,11Z,14Z))
   1,2-Diacyl-sn-glycerol(16:0/20:5(5Z,8Z,11Z,14Z,17Z)) + Phosphatidylethanolamine(14:0/20:4(5Z,8Z,11Z,14Z)) → 1-Acyl-sn-glycero-3-phosphoethanolamine (n-C14:0) + Triacylglycerol (16:0/20:5(5Z,8Z,11Z,14Z,17Z)/20:4(5Z,8Z,11Z,14Z))  (cytosol)

831. Phospholipid: diacylglycerol acyltransferase (16:0/20:5(5Z,8Z,11Z,14Z,17Z)/20:4(5Z,8Z,11Z,14Z))
   1,2-Diacyl-sn-glycerol(16:0/20:5(5Z,8Z,11Z,14Z,17Z)) + Phosphatidylethanolamine(16:0/20:4(5Z,8Z,11Z,14Z)) → 1-Acyl-sn-glycero-3-phosphoethanolamine (n-C16:0) + Triacylglycerol (16:0/20:5(5Z,8Z,11Z,14Z,17Z)/20:4(5Z,8Z,11Z,14Z))  (cytosol)

832. Phospholipid: diacylglycerol acyltransferase (16:0/20:5(5Z,8Z,11Z,14Z,17Z)/20:4(5Z,8Z,11Z,14Z))
   1,2-Diacyl-sn-glycerol(16:0/20:5(5Z,8Z,11Z,14Z,17Z)) + Phosphatidylethanolamine(18:0/20:4(5Z,8Z,11Z,14Z)) → 1-Acyl-sn-glycero-3-phosphoethanolamine (n-C18:0) + Triacylglycerol (16:0/20:5(5Z,8Z,11Z,14Z,17Z)/20:4(5Z,8Z,11Z,14Z))  (cytosol)

833. Phospholipid: diacylglycerol acyltransferase (16:0/20:5(5Z,8Z,11Z,14Z,17Z)/18:3(6Z,9Z,12Z))
   1,2-Diacyl-sn-glycerol(16:0/20:5(5Z,8Z,11Z,14Z,17Z)) + Phosphatidylcholine(18:0/18:3(6Z,9Z,12Z)) → 1-18:0-2-lysophosphatidylcholine + Triacylglycerol (16:0/20:5(5Z,8Z,11Z,14Z,17Z)/18:3(6Z,9Z,12Z))  (cytosol)

834. Phospholipid: diacylglycerol acyltransferase (16:0/20:5(5Z,8Z,11Z,14Z,17Z)/18:3(6Z,9Z,12Z))
   1,2-Diacyl-sn-glycerol(16:0/20:5(5Z,8Z,11Z,14Z,17Z)) + Phosphatidylethanolamine(14:0/18:3(6Z,9Z,12Z)) → 1-Acyl-sn-glycero-3-phosphoethanolamine (n-C14:0) + Triacylglycerol (16:0/20:5(5Z,8Z,11Z,14Z,17Z)/18:3(6Z,9Z,12Z))  (cytosol)

835. Phospholipid: diacylglycerol acyltransferase (16:0/20:5(5Z,8Z,11Z,14Z,17Z)/18:3(6Z,9Z,12Z))
   1,2-Diacyl-sn-glycerol(16:0/20:5(5Z,8Z,11Z,14Z,17Z)) + Phosphatidylethanolamine(16:0/18:3(6Z,9Z,12Z)) → 1-Acyl-sn-glycero-3-phosphoethanolamine (n-C16:0) + Triacylglycerol (16:0/20:5(5Z,8Z,11Z,14Z,17Z)/18:3(6Z,9Z,12Z))  (cytosol)

836. Phospholipid: diacylglycerol acyltransferase (16:0/20:5(5Z,8Z,11Z,14Z,17Z)/18:3(6Z,9Z,12Z))
   1,2-Diacyl-sn-glycerol(16:0/20:5(5Z,8Z,11Z,14Z,17Z)) + Phosphatidylethanolamine(16:1(9Z)/18:3(6Z,9Z,12Z)) → 1-Acyl-sn-glycero-3-phosphoethanolamine (n-C16:1) + Triacylglycerol (16:0/20:5(5Z,8Z,11Z,14Z,17Z)/18:3(6Z,9Z,12Z))  (cytosol)

837. Phospholipid: diacylglycerol acyltransferase (16:0/20:5(5Z,8Z,11Z,14Z,17Z)/18:3(6Z,9Z,12Z))
   1,2-Diacyl-sn-glycerol(16:0/20:5(5Z,8Z,11Z,14Z,17Z)) + Phosphatidylethanolamine(18:1(9Z)/18:3(6Z,9Z,12Z)) → 1-Acyl-sn-glycero-3-phosphoethanolamine (n-C18:1) + Triacylglycerol (16:0/20:5(5Z,8Z,11Z,14Z,17Z)/18:3(6Z,9Z,12Z))  (cytosol)

838. Phospholipid: diacylglycerol acyltransferase (16:1(9Z)/16:1(9Z)/18:3(6Z,9Z,12Z))
   1,2-Diacyl-sn-glycerol (dihexadec-9-enoyl, n-C16:1) + Phosphatidylcholine(14:0/18:3(6Z,9Z,12Z)) → 1-14:0-2-lysophosphatidylcholine + Triacylglycerol (16:1(9Z)/16:1(9Z)/18:3(6Z,9Z,12Z))  (cytosol)

839. Phospholipid: diacylglycerol acyltransferase (16:1(9Z)/16:1(9Z)/18:3(6Z,9Z,12Z))
   1,2-Diacyl-sn-glycerol (dihexadec-9-enoyl, n-C16:1) + Phosphatidylcholine(16:0/18:3(6Z,9Z,12Z)) → 1-16:0-2-lysophosphatidylcholine + Triacylglycerol (16:1(9Z)/16:1(9Z)/18:3(6Z,9Z,12Z))  (cytosol)

840. Phospholipid: diacylglycerol acyltransferase (16:1(9Z)/16:1(9Z)/18:3(6Z,9Z,12Z))
   1,2-Diacyl-sn-glycerol (dihexadec-9-enoyl, n-C16:1) + Phosphatidylcholine(16:1(9Z)/18:3(6Z,9Z,12Z)) → 1-16:1(9Z)-2-lysophosphatidylcholine + Triacylglycerol (16:1(9Z)/16:1(9Z)/18:3(6Z,9Z,12Z))  (cytosol)

841. Phospholipid: diacylglycerol acyltransferase (16:1(9Z)/16:1(9Z)/18:3(6Z,9Z,12Z))
   1,2-Diacyl-sn-glycerol (dihexadec-9-enoyl, n-C16:1) + Phosphatidylcholine(18:0/18:3(6Z,9Z,12Z)) → 1-18:0-2-lysophosphatidylcholine + Triacylglycerol (16:1(9Z)/16:1(9Z)/18:3(6Z,9Z,12Z))  (cytosol)

842. Phospholipid: diacylglycerol acyltransferase (16:1(9Z)/16:1(9Z)/18:3(6Z,9Z,12Z))
   1,2-Diacyl-sn-glycerol (dihexadec-9-enoyl, n-C16:1) + Phosphatidylcholine(18:2(9Z,12Z)/18:3(6Z,9Z,12Z)) → 1-18:2(9Z,12Z)-2-lysophosphatidylcholine + Triacylglycerol (16:1(9Z)/16:1(9Z)/18:3(6Z,9Z,12Z))  (cytosol)

843. Phospholipid: diacylglycerol acyltransferase (16:1(9Z)/16:1(9Z)/18:3(6Z,9Z,12Z))
   1,2-Diacyl-sn-glycerol (dihexadec-9-enoyl, n-C16:1) + Phosphatidylcholine(22:6(4Z,7Z,10Z,13Z,16Z,19Z)/18:3(6Z,9Z,12Z)) → 1-22:6(4Z,7Z,10Z,13Z,16Z,19Z)-2-lysophosphatidylcholine + Triacylglycerol (16:1(9Z)/16:1(9Z)/18:3(6Z,9Z,12Z))  (cytosol)

844. Phospholipid: diacylglycerol acyltransferase (16:1(9Z)/16:1(9Z)/18:3(6Z,9Z,12Z))
   1,2-Diacyl-sn-glycerol (dihexadec-9-enoyl, n-C16:1) + Phosphatidylethanolamine(14:0/18:3(6Z,9Z,12Z)) → 1-Acyl-sn-glycero-3-phosphoethanolamine (n-C14:0) + Triacylglycerol (16:1(9Z)/16:1(9Z)/18:3(6Z,9Z,12Z))  (cytosol)

845. Phospholipid: diacylglycerol acyltransferase (16:1(9Z)/16:1(9Z)/18:3(6Z,9Z,12Z))
   1,2-Diacyl-sn-glycerol (dihexadec-9-enoyl, n-C16:1) + Phosphatidylethanolamine(16:0/18:3(6Z,9Z,12Z)) → 1-Acyl-sn-glycero-3-phosphoethanolamine (n-C16:0) + Triacylglycerol (16:1(9Z)/16:1(9Z)/18:3(6Z,9Z,12Z))  (cytosol)

846. Phospholipid: diacylglycerol acyltransferase (16:1(9Z)/16:1(9Z)/18:3(6Z,9Z,12Z))
   1,2-Diacyl-sn-glycerol (dihexadec-9-enoyl, n-C16:1) + Phosphatidylethanolamine(18:2(9Z,12Z)/18:3(6Z,9Z,12Z)) → 1-18:2(9Z,12Z)-2-lysophosphatidylethanolamine + Triacylglycerol (16:1(9Z)/16:1(9Z)/18:3(6Z,9Z,12Z))  (cytosol)

847. Phospholipid: diacylglycerol acyltransferase (16:0/20:5(5Z,8Z,11Z,14Z,17Z)/22:6(4Z,7Z,10Z,13Z,16Z,19Z))
   1,2-Diacyl-sn-glycerol(16:0/20:5(5Z,8Z,11Z,14Z,17Z)) + Phosphatidylcholine(14:0/22:6(4Z,7Z,10Z,13Z,16Z,19Z)) → 1-14:0-2-lysophosphatidylcholine + Triacylglycerol (16:0/20:5(5Z,8Z,11Z,14Z,17Z)/22:6(4Z,7Z,10Z,13Z,16Z,19Z))  (cytosol)

848. Phospholipid: diacylglycerol acyltransferase (16:0/20:5(5Z,8Z,11Z,14Z,17Z)/22:6(4Z,7Z,10Z,13Z,16Z,19Z))
   1,2-Diacyl-sn-glycerol(16:0/20:5(5Z,8Z,11Z,14Z,17Z)) + Phosphatidylcholine(18:1(9Z)/22:6(4Z,7Z,10Z,13Z,16Z,19Z)) → 1-18:1(9Z)-2-lysophosphatidylcholine + Triacylglycerol (16:0/20:5(5Z,8Z,11Z,14Z,17Z)/22:6(4Z,7Z,10Z,13Z,16Z,19Z))  (cytosol)

849. Phospholipid: diacylglycerol acyltransferase (16:0/20:5(5Z,8Z,11Z,14Z,17Z)/22:6(4Z,7Z,10Z,13Z,16Z,19Z))
   1,2-Diacyl-sn-glycerol(16:0/20:5(5Z,8Z,11Z,14Z,17Z)) + Phosphatidylcholine(20:5(5Z,8Z,11Z,14Z,17Z)/22:6(4Z,7Z,10Z,13Z,16Z,19Z)) → 1-20:5(5Z,8Z,11Z,14Z,17Z)-2-lysophosphatidylcholine + Triacylglycerol (16:0/20:5(5Z,8Z,11Z,14Z,17Z)/22:6(4Z,7Z,10Z,13Z,16Z,19Z))  (cytosol)

850. Phospholipid: diacylglycerol acyltransferase (16:0/20:5(5Z,8Z,11Z,14Z,17Z)/22:6(4Z,7Z,10Z,13Z,16Z,19Z))
   1,2-Diacyl-sn-glycerol(16:0/20:5(5Z,8Z,11Z,14Z,17Z)) + Phosphatidylcholine(22:6(4Z,7Z,10Z,13Z,16Z,19Z)/22:6(4Z,7Z,10Z,13Z,16Z,19Z)) → 1-22:6(4Z,7Z,10Z,13Z,16Z,19Z)-2-lysophosphatidylcholine + Triacylglycerol (16:0/20:5(5Z,8Z,11Z,14Z,17Z)/22:6(4Z,7Z,10Z,13Z,16Z,19Z))  (cytosol)

851. Phospholipid: diacylglycerol acyltransferase (16:0/20:5(5Z,8Z,11Z,14Z,17Z)/22:6(4Z,7Z,10Z,13Z,16Z,19Z))
   1,2-Diacyl-sn-glycerol(16:0/20:5(5Z,8Z,11Z,14Z,17Z)) + Phosphatidylcholine(18:2(9Z,12Z)/22:6(4Z,7Z,10Z,13Z,16Z,19Z)) → 1-18:2(9Z,12Z)-2-lysophosphatidylcholine + Triacylglycerol (16:0/20:5(5Z,8Z,11Z,14Z,17Z)/22:6(4Z,7Z,10Z,13Z,16Z,19Z))  (cytosol)

852. Phospholipid: diacylglycerol acyltransferase (16:0/20:5(5Z,8Z,11Z,14Z,17Z)/22:6(4Z,7Z,10Z,13Z,16Z,19Z))
   1,2-Diacyl-sn-glycerol(16:0/20:5(5Z,8Z,11Z,14Z,17Z)) + Phosphatidylethanolamine(14:0/22:6(4Z,7Z,10Z,13Z,16Z,19Z)) → 1-Acyl-sn-glycero-3-phosphoethanolamine (n-C14:0) + Triacylglycerol (16:0/20:5(5Z,8Z,11Z,14Z,17Z)/22:6(4Z,7Z,10Z,13Z,16Z,19Z))  (cytosol)

853. Phospholipid: diacylglycerol acyltransferase (16:0/20:5(5Z,8Z,11Z,14Z,17Z)/22:6(4Z,7Z,10Z,13Z,16Z,19Z))
   1,2-Diacyl-sn-glycerol(16:0/20:5(5Z,8Z,11Z,14Z,17Z)) + Phosphatidylethanolamine(16:1(9Z)/22:6(4Z,7Z,10Z,13Z,16Z,19Z)) → 1-Acyl-sn-glycero-3-phosphoethanolamine (n-C16:1) + Triacylglycerol (16:0/20:5(5Z,8Z,11Z,14Z,17Z)/22:6(4Z,7Z,10Z,13Z,16Z,19Z))  (cytosol)

854. Phospholipid: diacylglycerol acyltransferase (16:0/20:5(5Z,8Z,11Z,14Z,17Z)/22:6(4Z,7Z,10Z,13Z,16Z,19Z))
   1,2-Diacyl-sn-glycerol(16:0/20:5(5Z,8Z,11Z,14Z,17Z)) + Phosphatidylethanolamine(18:1(9Z)/22:6(4Z,7Z,10Z,13Z,16Z,19Z)) → 1-Acyl-sn-glycero-3-phosphoethanolamine (n-C18:1) + Triacylglycerol (16:0/20:5(5Z,8Z,11Z,14Z,17Z)/22:6(4Z,7Z,10Z,13Z,16Z,19Z))  (cytosol)

855. Phospholipid: diacylglycerol acyltransferase (16:0/20:5(5Z,8Z,11Z,14Z,17Z)/22:6(4Z,7Z,10Z,13Z,16Z,19Z))
   1,2-Diacyl-sn-glycerol(16:0/20:5(5Z,8Z,11Z,14Z,17Z)) + Phosphatidylethanolamine(22:6(4Z,7Z,10Z,13Z,16Z,19Z)/22:6(4Z,7Z,10Z,13Z,16Z,19Z)) → 1-22:6(4Z,7Z,10Z,13Z,16Z,19Z)-2-lysophosphatidylethanolamine + Triacylglycerol (16:0/20:5(5Z,8Z,11Z,14Z,17Z)/22:6(4Z,7Z,10Z,13Z,16Z,19Z))  (cytosol)

856. Phospholipid: diacylglycerol acyltransferase (16:0/20:5(5Z,8Z,11Z,14Z,17Z)/22:6(4Z,7Z,10Z,13Z,16Z,19Z))
   1,2-Diacyl-sn-glycerol(16:0/20:5(5Z,8Z,11Z,14Z,17Z)) + Phosphatidylethanolamine(18:2(9Z,12Z)/22:6(4Z,7Z,10Z,13Z,16Z,19Z)) → 1-18:2(9Z,12Z)-2-lysophosphatidylethanolamine + Triacylglycerol (16:0/20:5(5Z,8Z,11Z,14Z,17Z)/22:6(4Z,7Z,10Z,13Z,16Z,19Z))  (cytosol)

857. Phospholipid: diacylglycerol acyltransferase (16:0/20:5(5Z,8Z,11Z,14Z,17Z)/18:2(9Z,12Z))
   1,2-Diacyl-sn-glycerol(16:0/20:5(5Z,8Z,11Z,14Z,17Z)) + Phosphatidylcholine(14:0/18:2(9Z,12Z)) → 1-14:0-2-lysophosphatidylcholine + Triacylglycerol (16:0/20:5(5Z,8Z,11Z,14Z,17Z)/18:2(9Z,12Z))  (cytosol)

858. Phospholipid: diacylglycerol acyltransferase (16:0/20:5(5Z,8Z,11Z,14Z,17Z)/18:2(9Z,12Z))
   1,2-Diacyl-sn-glycerol(16:0/20:5(5Z,8Z,11Z,14Z,17Z)) + Phosphatidylcholine(18:2(9Z,12Z)/18:2(9Z,12Z)) → 1-18:2(9Z,12Z)-2-lysophosphatidylcholine + Triacylglycerol (16:0/20:5(5Z,8Z,11Z,14Z,17Z)/18:2(9Z,12Z))  (cytosol)

859. Phospholipid: diacylglycerol acyltransferase (16:0/20:5(5Z,8Z,11Z,14Z,17Z)/18:2(9Z,12Z))
   1,2-Diacyl-sn-glycerol(16:0/20:5(5Z,8Z,11Z,14Z,17Z)) + Phosphatidylcholine(18:1(9Z)/18:2(9Z,12Z)) → 1-18:1(9Z)-2-lysophosphatidylcholine + Triacylglycerol (16:0/20:5(5Z,8Z,11Z,14Z,17Z)/18:2(9Z,12Z))  (cytosol)

860. Phospholipid: diacylglycerol acyltransferase (16:0/20:5(5Z,8Z,11Z,14Z,17Z)/18:2(9Z,12Z))
   1,2-Diacyl-sn-glycerol(16:0/20:5(5Z,8Z,11Z,14Z,17Z)) + Phosphatidylcholine(22:6(4Z,7Z,10Z,13Z,16Z,19Z)/18:2(9Z,12Z)) → 1-22:6(4Z,7Z,10Z,13Z,16Z,19Z)-2-lysophosphatidylcholine + Triacylglycerol (16:0/20:5(5Z,8Z,11Z,14Z,17Z)/18:2(9Z,12Z))  (cytosol)

861. Phospholipid: diacylglycerol acyltransferase (16:0/20:5(5Z,8Z,11Z,14Z,17Z)/18:2(9Z,12Z))
   1,2-Diacyl-sn-glycerol(16:0/20:5(5Z,8Z,11Z,14Z,17Z)) + Phosphatidylethanolamine(14:0/18:2(9Z,12Z)) → 1-Acyl-sn-glycero-3-phosphoethanolamine (n-C14:0) + Triacylglycerol (16:0/20:5(5Z,8Z,11Z,14Z,17Z)/18:2(9Z,12Z))  (cytosol)

862. Phospholipid: diacylglycerol acyltransferase (16:0/20:5(5Z,8Z,11Z,14Z,17Z)/18:2(9Z,12Z))
   1,2-Diacyl-sn-glycerol(16:0/20:5(5Z,8Z,11Z,14Z,17Z)) + Phosphatidylethanolamine(16:1(9Z)/18:2(9Z,12Z)) → 1-Acyl-sn-glycero-3-phosphoethanolamine (n-C16:1) + Triacylglycerol (16:0/20:5(5Z,8Z,11Z,14Z,17Z)/18:2(9Z,12Z))  (cytosol)

863. Phospholipid: diacylglycerol acyltransferase (16:0/20:5(5Z,8Z,11Z,14Z,17Z)/18:2(9Z,12Z))
   1,2-Diacyl-sn-glycerol(16:0/20:5(5Z,8Z,11Z,14Z,17Z)) + Phosphatidylethanolamine(18:2(9Z,12Z)/18:2(9Z,12Z)) → 1-18:2(9Z,12Z)-2-lysophosphatidylethanolamine + Triacylglycerol (16:0/20:5(5Z,8Z,11Z,14Z,17Z)/18:2(9Z,12Z))  (cytosol)

864. Phospholipid: diacylglycerol acyltransferase (16:0/20:5(5Z,8Z,11Z,14Z,17Z)/18:2(9Z,12Z))
   1,2-Diacyl-sn-glycerol(16:0/20:5(5Z,8Z,11Z,14Z,17Z)) + Phosphatidylethanolamine(18:1(9Z)/18:2(9Z,12Z)) → 1-Acyl-sn-glycero-3-phosphoethanolamine (n-C18:1) + Triacylglycerol (16:0/20:5(5Z,8Z,11Z,14Z,17Z)/18:2(9Z,12Z))  (cytosol)

865. Phospholipid: diacylglycerol acyltransferase (16:0/20:5(5Z,8Z,11Z,14Z,17Z)/18:2(9Z,12Z))
   1,2-Diacyl-sn-glycerol(16:0/20:5(5Z,8Z,11Z,14Z,17Z)) + Phosphatidylethanolamine(22:6(4Z,7Z,10Z,13Z,16Z,19Z)/18:2(9Z,12Z)) → 1-22:6(4Z,7Z,10Z,13Z,16Z,19Z)-2-lysophosphatidylethanolamine + Triacylglycerol (16:0/20:5(5Z,8Z,11Z,14Z,17Z)/18:2(9Z,12Z))  (cytosol)

866. Phospholipid: diacylglycerol acyltransferase (16:1(9Z)/16:1(9Z)/18:2(9Z,12Z))
   1,2-Diacyl-sn-glycerol (dihexadec-9-enoyl, n-C16:1) + Phosphatidylcholine(16:0/18:2(9Z,12Z)) → 1-16:0-2-lysophosphatidylcholine + Triacylglycerol (16:1(9Z)/16:1(9Z)/18:2(9Z,12Z))  (cytosol)

867. Phospholipid: diacylglycerol acyltransferase (16:1(9Z)/16:1(9Z)/18:2(9Z,12Z))
   1,2-Diacyl-sn-glycerol (dihexadec-9-enoyl, n-C16:1) + Phosphatidylcholine(16:1(9Z)/18:2(9Z,12Z)) → 1-16:1(9Z)-2-lysophosphatidylcholine + Triacylglycerol (16:1(9Z)/16:1(9Z)/18:2(9Z,12Z))  (cytosol)

868. Phospholipid: diacylglycerol acyltransferase (16:1(9Z)/16:1(9Z)/18:2(9Z,12Z))
   1,2-Diacyl-sn-glycerol (dihexadec-9-enoyl, n-C16:1) + Phosphatidylcholine(18:0/18:2(9Z,12Z)) → 1-18:0-2-lysophosphatidylcholine + Triacylglycerol (16:1(9Z)/16:1(9Z)/18:2(9Z,12Z))  (cytosol)

869. Phospholipid: diacylglycerol acyltransferase (16:1(9Z)/16:1(9Z)/18:2(9Z,12Z))
   1,2-Diacyl-sn-glycerol (dihexadec-9-enoyl, n-C16:1) + Phosphatidylethanolamine(14:0/18:2(9Z,12Z)) → 1-Acyl-sn-glycero-3-phosphoethanolamine (n-C14:0) + Triacylglycerol (16:1(9Z)/16:1(9Z)/18:2(9Z,12Z))  (cytosol)

870. Phospholipid: diacylglycerol acyltransferase (16:1(9Z)/16:1(9Z)/18:2(9Z,12Z))
   1,2-Diacyl-sn-glycerol (dihexadec-9-enoyl, n-C16:1) + Phosphatidylethanolamine(16:0/18:2(9Z,12Z)) → 1-Acyl-sn-glycero-3-phosphoethanolamine (n-C16:0) + Triacylglycerol (16:1(9Z)/16:1(9Z)/18:2(9Z,12Z))  (cytosol)

871. Phospholipid: diacylglycerol acyltransferase (16:1(9Z)/16:1(9Z)/18:2(9Z,12Z))
   1,2-Diacyl-sn-glycerol (dihexadec-9-enoyl, n-C16:1) + Phosphatidylethanolamine(16:1(9Z)/18:2(9Z,12Z)) → 1-Acyl-sn-glycero-3-phosphoethanolamine (n-C16:1) + Triacylglycerol (16:1(9Z)/16:1(9Z)/18:2(9Z,12Z))  (cytosol)

872. Phospholipid: diacylglycerol acyltransferase (16:1(9Z)/16:1(9Z)/18:2(9Z,12Z))
   1,2-Diacyl-sn-glycerol (dihexadec-9-enoyl, n-C16:1) + Phosphatidylethanolamine(18:0/18:2(9Z,12Z)) → 1-Acyl-sn-glycero-3-phosphoethanolamine (n-C18:0) + Triacylglycerol (16:1(9Z)/16:1(9Z)/18:2(9Z,12Z))  (cytosol)

873. Phospholipid: diacylglycerol acyltransferase (16:1(9Z)/16:1(9Z)/18:2(9Z,12Z))
   1,2-Diacyl-sn-glycerol (dihexadec-9-enoyl, n-C16:1) + Phosphatidylethanolamine(18:2(9Z,12Z)/18:2(9Z,12Z)) → 1-18:2(9Z,12Z)-2-lysophosphatidylethanolamine + Triacylglycerol (16:1(9Z)/16:1(9Z)/18:2(9Z,12Z))  (cytosol)

874. Phospholipid: diacylglycerol acyltransferase (14:0/20:5(5Z,8Z,11Z,14Z,17Z)/16:0)
   1,2-Diacyl-sn-glycerol(14:0/20:5(5Z,8Z,11Z,14Z,17Z)) + Phosphatidylcholine(16:0/16:0) → 1-16:0-2-lysophosphatidylcholine + Triacylglycerol (14:0/20:5(5Z,8Z,11Z,14Z,17Z)/16:0)  (cytosol)

875. Phospholipid: diacylglycerol acyltransferase (14:0/20:5(5Z,8Z,11Z,14Z,17Z)/16:0)
   1,2-Diacyl-sn-glycerol(14:0/20:5(5Z,8Z,11Z,14Z,17Z)) + Phosphatidylcholine(18:0/16:0) → 1-18:0-2-lysophosphatidylcholine + Triacylglycerol (14:0/20:5(5Z,8Z,11Z,14Z,17Z)/16:0)  (cytosol)

876. Phospholipid: diacylglycerol acyltransferase (14:0/20:5(5Z,8Z,11Z,14Z,17Z)/16:0)
   1,2-Diacyl-sn-glycerol(14:0/20:5(5Z,8Z,11Z,14Z,17Z)) + Phosphatidylcholine(20:5(5Z,8Z,11Z,14Z,17Z)/16:0) → 1-20:5(5Z,8Z,11Z,14Z,17Z)-2-lysophosphatidylcholine + Triacylglycerol (14:0/20:5(5Z,8Z,11Z,14Z,17Z)/16:0)  (cytosol)

877. Phospholipid: diacylglycerol acyltransferase (14:0/20:5(5Z,8Z,11Z,14Z,17Z)/16:0)
   1,2-Diacyl-sn-glycerol(14:0/20:5(5Z,8Z,11Z,14Z,17Z)) + Phosphatidylcholine(18:2(9Z,12Z)/16:0) → 1-18:2(9Z,12Z)-2-lysophosphatidylcholine + Triacylglycerol (14:0/20:5(5Z,8Z,11Z,14Z,17Z)/16:0)  (cytosol)

878. Phospholipid: diacylglycerol acyltransferase (14:0/20:5(5Z,8Z,11Z,14Z,17Z)/16:0)
   1,2-Diacyl-sn-glycerol(14:0/20:5(5Z,8Z,11Z,14Z,17Z)) + Phosphatidylethanolamine(14:0/16:0) → 1-Acyl-sn-glycero-3-phosphoethanolamine (n-C14:0) + Triacylglycerol (14:0/20:5(5Z,8Z,11Z,14Z,17Z)/16:0)  (cytosol)

879. Phospholipid: diacylglycerol acyltransferase (14:0/20:5(5Z,8Z,11Z,14Z,17Z)/16:0)
   1,2-Diacyl-sn-glycerol(14:0/20:5(5Z,8Z,11Z,14Z,17Z)) + Phosphatidylethanolamine(16:1(9Z)/16:0) → 1-Acyl-sn-glycero-3-phosphoethanolamine (n-C16:1) + Triacylglycerol (14:0/20:5(5Z,8Z,11Z,14Z,17Z)/16:0)  (cytosol)

880. Phospholipid: diacylglycerol acyltransferase (14:0/20:5(5Z,8Z,11Z,14Z,17Z)/16:0)
   1,2-Diacyl-sn-glycerol(14:0/20:5(5Z,8Z,11Z,14Z,17Z)) + Phosphatidylethanolamine(18:1(9Z)/16:0) → 1-Acyl-sn-glycero-3-phosphoethanolamine (n-C18:1) + Triacylglycerol (14:0/20:5(5Z,8Z,11Z,14Z,17Z)/16:0)  (cytosol)

881. Phospholipid: diacylglycerol acyltransferase (14:0/20:5(5Z,8Z,11Z,14Z,17Z)/16:0)
   1,2-Diacyl-sn-glycerol(14:0/20:5(5Z,8Z,11Z,14Z,17Z)) + Phosphatidylethanolamine(20:5(5Z,8Z,11Z,14Z,17Z)/16:0) → 1-20:5(5Z,8Z,11Z,14Z,17Z)-2-lysophosphatidylethanolamine + Triacylglycerol (14:0/20:5(5Z,8Z,11Z,14Z,17Z)/16:0)  (cytosol)

882. Phospholipid: diacylglycerol acyltransferase (14:0/20:5(5Z,8Z,11Z,14Z,17Z)/16:0)
   1,2-Diacyl-sn-glycerol(14:0/20:5(5Z,8Z,11Z,14Z,17Z)) + Phosphatidylethanolamine(22:6(4Z,7Z,10Z,13Z,16Z,19Z)/16:0) → 1-22:6(4Z,7Z,10Z,13Z,16Z,19Z)-2-lysophosphatidylethanolamine + Triacylglycerol (14:0/20:5(5Z,8Z,11Z,14Z,17Z)/16:0)  (cytosol)

883. Phospholipid: diacylglycerol acyltransferase (18:1(9Z)/16:1(9Z)/16:1(9Z))
   1,2-Diacyl-sn-glycerol (1-(9Z)-octadecenoyl,2-(9Z)-hexadecenoyl, 18:1(9Z)/16:1(9Z)) + Phosphatidylcholine(14:0/16:1(9Z)) → 1-14:0-2-lysophosphatidylcholine + Triacylglycerol (18:1(9Z)/16:1(9Z)/16:1(9Z))  (cytosol)

884. Phospholipid: diacylglycerol acyltransferase (18:1(9Z)/16:1(9Z)/16:1(9Z))
   1,2-Diacyl-sn-glycerol (1-(9Z)-octadecenoyl,2-(9Z)-hexadecenoyl, 18:1(9Z)/16:1(9Z)) + Phosphatidylcholine(16:0/16:1(9Z)) → 1-16:0-2-lysophosphatidylcholine + Triacylglycerol (18:1(9Z)/16:1(9Z)/16:1(9Z))  (cytosol)

885. Phospholipid: diacylglycerol acyltransferase (18:1(9Z)/16:1(9Z)/16:1(9Z))
   1,2-Diacyl-sn-glycerol (1-(9Z)-octadecenoyl,2-(9Z)-hexadecenoyl, 18:1(9Z)/16:1(9Z)) + Phosphatidylcholine(16:1(9Z)/16:1(9Z)) → 1-16:1(9Z)-2-lysophosphatidylcholine + Triacylglycerol (18:1(9Z)/16:1(9Z)/16:1(9Z))  (cytosol)

886. Phospholipid: diacylglycerol acyltransferase (18:1(9Z)/16:1(9Z)/16:1(9Z))
   1,2-Diacyl-sn-glycerol (1-(9Z)-octadecenoyl,2-(9Z)-hexadecenoyl, 18:1(9Z)/16:1(9Z)) + Phosphatidylcholine(18:1(9Z)/16:1(9Z)) → 1-18:1(9Z)-2-lysophosphatidylcholine + Triacylglycerol (18:1(9Z)/16:1(9Z)/16:1(9Z))  (cytosol)

887. Phospholipid: diacylglycerol acyltransferase (18:1(9Z)/16:1(9Z)/16:1(9Z))
   1,2-Diacyl-sn-glycerol (1-(9Z)-octadecenoyl,2-(9Z)-hexadecenoyl, 18:1(9Z)/16:1(9Z)) + Phosphatidylcholine(22:6(4Z,7Z,10Z,13Z,16Z,19Z)/16:1(9Z)) → 1-22:6(4Z,7Z,10Z,13Z,16Z,19Z)-2-lysophosphatidylcholine + Triacylglycerol (18:1(9Z)/16:1(9Z)/16:1(9Z))  (cytosol)

888. Phospholipid: diacylglycerol acyltransferase (18:1(9Z)/16:1(9Z)/16:1(9Z))
   1,2-Diacyl-sn-glycerol (1-(9Z)-octadecenoyl,2-(9Z)-hexadecenoyl, 18:1(9Z)/16:1(9Z)) + Phosphatidylcholine(18:2(9Z,12Z)/16:1(9Z)) → 1-18:2(9Z,12Z)-2-lysophosphatidylcholine + Triacylglycerol (18:1(9Z)/16:1(9Z)/16:1(9Z))  (cytosol)

889. Phospholipid: diacylglycerol acyltransferase (18:1(9Z)/16:1(9Z)/16:1(9Z))
   1,2-Diacyl-sn-glycerol (1-(9Z)-octadecenoyl,2-(9Z)-hexadecenoyl, 18:1(9Z)/16:1(9Z)) + Phosphatidylethanolamine(14:0/16:1(9Z)) → 1-Acyl-sn-glycero-3-phosphoethanolamine (n-C14:0) + Triacylglycerol (18:1(9Z)/16:1(9Z)/16:1(9Z))  (cytosol)

890. Phospholipid: diacylglycerol acyltransferase (18:1(9Z)/16:1(9Z)/16:1(9Z))
   1,2-Diacyl-sn-glycerol (1-(9Z)-octadecenoyl,2-(9Z)-hexadecenoyl, 18:1(9Z)/16:1(9Z)) + Phosphatidylethanolamine(16:0/16:1(9Z)) → 1-Acyl-sn-glycero-3-phosphoethanolamine (n-C16:0) + Triacylglycerol (18:1(9Z)/16:1(9Z)/16:1(9Z))  (cytosol)

891. Phospholipid: diacylglycerol acyltransferase (18:1(9Z)/16:1(9Z)/16:1(9Z))
   1,2-Diacyl-sn-glycerol (1-(9Z)-octadecenoyl,2-(9Z)-hexadecenoyl, 18:1(9Z)/16:1(9Z)) + Phosphatidylethanolamine (dihexadec-9enoyl, n-C16:1) → 1-Acyl-sn-glycero-3-phosphoethanolamine (n-C16:1) + Triacylglycerol (18:1(9Z)/16:1(9Z)/16:1(9Z))  (cytosol)

892. Phospholipid: diacylglycerol acyltransferase (18:1(9Z)/16:1(9Z)/16:1(9Z))
   1,2-Diacyl-sn-glycerol (1-(9Z)-octadecenoyl,2-(9Z)-hexadecenoyl, 18:1(9Z)/16:1(9Z)) + Phosphatidylethanolamine(22:6(4Z,7Z,10Z,13Z,16Z,19Z)/16:1(9Z)) → 1-22:6(4Z,7Z,10Z,13Z,16Z,19Z)-2-lysophosphatidylethanolamine + Triacylglycerol (18:1(9Z)/16:1(9Z)/16:1(9Z))  (cytosol)

893. Phospholipid: diacylglycerol acyltransferase (16:1(9Z)/20:4(5Z,8Z,11Z,14Z)/16:1(9Z))
   1,2-Diacyl-sn-glycerol(16:1(9Z)/20:4(5Z,8Z,11Z,14Z)) + Phosphatidylcholine(14:0/16:1(9Z)) → 1-14:0-2-lysophosphatidylcholine + Triacylglycerol (16:1(9Z)/20:4(5Z,8Z,11Z,14Z)/16:1(9Z))  (cytosol)

894. Phospholipid: diacylglycerol acyltransferase (16:1(9Z)/20:4(5Z,8Z,11Z,14Z)/16:1(9Z))
   1,2-Diacyl-sn-glycerol(16:1(9Z)/20:4(5Z,8Z,11Z,14Z)) + Phosphatidylcholine(16:0/16:1(9Z)) → 1-16:0-2-lysophosphatidylcholine + Triacylglycerol (16:1(9Z)/20:4(5Z,8Z,11Z,14Z)/16:1(9Z))  (cytosol)

895. Phospholipid: diacylglycerol acyltransferase (16:1(9Z)/20:4(5Z,8Z,11Z,14Z)/16:1(9Z))
   1,2-Diacyl-sn-glycerol(16:1(9Z)/20:4(5Z,8Z,11Z,14Z)) + Phosphatidylcholine(18:0/16:1(9Z)) → 1-18:0-2-lysophosphatidylcholine + Triacylglycerol (16:1(9Z)/20:4(5Z,8Z,11Z,14Z)/16:1(9Z))  (cytosol)

896. Phospholipid: diacylglycerol acyltransferase (16:1(9Z)/20:4(5Z,8Z,11Z,14Z)/16:1(9Z))
   1,2-Diacyl-sn-glycerol(16:1(9Z)/20:4(5Z,8Z,11Z,14Z)) + Phosphatidylcholine(22:6(4Z,7Z,10Z,13Z,16Z,19Z)/16:1(9Z)) → 1-22:6(4Z,7Z,10Z,13Z,16Z,19Z)-2-lysophosphatidylcholine + Triacylglycerol (16:1(9Z)/20:4(5Z,8Z,11Z,14Z)/16:1(9Z))  (cytosol)

897. Phospholipid: diacylglycerol acyltransferase (16:1(9Z)/20:4(5Z,8Z,11Z,14Z)/16:1(9Z))
   1,2-Diacyl-sn-glycerol(16:1(9Z)/20:4(5Z,8Z,11Z,14Z)) + Phosphatidylcholine(18:2(9Z,12Z)/16:1(9Z)) → 1-18:2(9Z,12Z)-2-lysophosphatidylcholine + Triacylglycerol (16:1(9Z)/20:4(5Z,8Z,11Z,14Z)/16:1(9Z))  (cytosol)

898. Phospholipid: diacylglycerol acyltransferase (16:1(9Z)/20:4(5Z,8Z,11Z,14Z)/16:1(9Z))
   1,2-Diacyl-sn-glycerol(16:1(9Z)/20:4(5Z,8Z,11Z,14Z)) + Phosphatidylethanolamine(14:0/16:1(9Z)) → 1-Acyl-sn-glycero-3-phosphoethanolamine (n-C14:0) + Triacylglycerol (16:1(9Z)/20:4(5Z,8Z,11Z,14Z)/16:1(9Z))  (cytosol)

899. Phospholipid: diacylglycerol acyltransferase (16:1(9Z)/20:4(5Z,8Z,11Z,14Z)/16:1(9Z))
   1,2-Diacyl-sn-glycerol(16:1(9Z)/20:4(5Z,8Z,11Z,14Z)) + Phosphatidylethanolamine(16:0/16:1(9Z)) → 1-Acyl-sn-glycero-3-phosphoethanolamine (n-C16:0) + Triacylglycerol (16:1(9Z)/20:4(5Z,8Z,11Z,14Z)/16:1(9Z))  (cytosol)

900. Phospholipid: diacylglycerol acyltransferase (16:1(9Z)/20:4(5Z,8Z,11Z,14Z)/16:1(9Z))
   1,2-Diacyl-sn-glycerol(16:1(9Z)/20:4(5Z,8Z,11Z,14Z)) + Phosphatidylethanolamine(22:6(4Z,7Z,10Z,13Z,16Z,19Z)/16:1(9Z)) → 1-22:6(4Z,7Z,10Z,13Z,16Z,19Z)-2-lysophosphatidylethanolamine + Triacylglycerol (16:1(9Z)/20:4(5Z,8Z,11Z,14Z)/16:1(9Z))  (cytosol)

901. Phospholipid: diacylglycerol acyltransferase (16:1(9Z)/20:4(5Z,8Z,11Z,14Z)/16:1(9Z))
   1,2-Diacyl-sn-glycerol(16:1(9Z)/20:4(5Z,8Z,11Z,14Z)) + Phosphatidylethanolamine(18:2(9Z,12Z)/16:1(9Z)) → 1-18:2(9Z,12Z)-2-lysophosphatidylethanolamine + Triacylglycerol (16:1(9Z)/20:4(5Z,8Z,11Z,14Z)/16:1(9Z))  (cytosol)

902. Phospholipid: diacylglycerol acyltransferase (16:0/16:1(9Z)/16:0)
   1,2-Diacyl-sn-glycerol(16:0/16:1(9Z)) + Phosphatidylcholine(18:0/16:0) → 1-18:0-2-lysophosphatidylcholine + Triacylglycerol (16:0/16:1(9Z)/16:0)  (cytosol)

903. Phospholipid: diacylglycerol acyltransferase (16:0/16:1(9Z)/16:0)
   1,2-Diacyl-sn-glycerol(16:0/16:1(9Z)) + Phosphatidylcholine(18:1(9Z)/16:0) → 1-18:1(9Z)-2-lysophosphatidylcholine + Triacylglycerol (16:0/16:1(9Z)/16:0)  (cytosol)

904. Phospholipid: diacylglycerol acyltransferase (16:0/16:1(9Z)/16:0)
   1,2-Diacyl-sn-glycerol(16:0/16:1(9Z)) + Phosphatidylcholine(20:5(5Z,8Z,11Z,14Z,17Z)/16:0) → 1-20:5(5Z,8Z,11Z,14Z,17Z)-2-lysophosphatidylcholine + Triacylglycerol (16:0/16:1(9Z)/16:0)  (cytosol)

905. Phospholipid: diacylglycerol acyltransferase (16:0/16:1(9Z)/16:0)
   1,2-Diacyl-sn-glycerol(16:0/16:1(9Z)) + Phosphatidylcholine(22:6(4Z,7Z,10Z,13Z,16Z,19Z)/16:0) → 1-22:6(4Z,7Z,10Z,13Z,16Z,19Z)-2-lysophosphatidylcholine + Triacylglycerol (16:0/16:1(9Z)/16:0)  (cytosol)

906. Phospholipid: diacylglycerol acyltransferase (16:0/16:1(9Z)/16:0)
   1,2-Diacyl-sn-glycerol(16:0/16:1(9Z)) + Phosphatidylcholine(18:2(9Z,12Z)/16:0) → 1-18:2(9Z,12Z)-2-lysophosphatidylcholine + Triacylglycerol (16:0/16:1(9Z)/16:0)  (cytosol)

907. Phospholipid: diacylglycerol acyltransferase (16:0/16:1(9Z)/16:0)
   1,2-Diacyl-sn-glycerol(16:0/16:1(9Z)) + Phosphatidylethanolamine (dihexadecanoyl, n-C16:0) → 1-Acyl-sn-glycero-3-phosphoethanolamine (n-C16:0) + Triacylglycerol (16:0/16:1(9Z)/16:0)  (cytosol)

908. Phospholipid: diacylglycerol acyltransferase (16:0/16:1(9Z)/16:0)
   1,2-Diacyl-sn-glycerol(16:0/16:1(9Z)) + Phosphatidylethanolamine(18:1(9Z)/16:0) → 1-Acyl-sn-glycero-3-phosphoethanolamine (n-C18:1) + Triacylglycerol (16:0/16:1(9Z)/16:0)  (cytosol)

909. Phospholipid: diacylglycerol acyltransferase (16:0/16:1(9Z)/16:0)
   1,2-Diacyl-sn-glycerol(16:0/16:1(9Z)) + Phosphatidylethanolamine(20:5(5Z,8Z,11Z,14Z,17Z)/16:0) → 1-20:5(5Z,8Z,11Z,14Z,17Z)-2-lysophosphatidylethanolamine + Triacylglycerol (16:0/16:1(9Z)/16:0)  (cytosol)

910. Phospholipid: diacylglycerol acyltransferase (16:0/16:1(9Z)/16:0)
   1,2-Diacyl-sn-glycerol(16:0/16:1(9Z)) + Phosphatidylethanolamine(22:6(4Z,7Z,10Z,13Z,16Z,19Z)/16:0) → 1-22:6(4Z,7Z,10Z,13Z,16Z,19Z)-2-lysophosphatidylethanolamine + Triacylglycerol (16:0/16:1(9Z)/16:0)  (cytosol)

911. Phospholipid: diacylglycerol acyltransferase (16:0/16:1(9Z)/16:0)
   1,2-Diacyl-sn-glycerol(16:0/16:1(9Z)) + Phosphatidylethanolamine(18:2(9Z,12Z)/16:0) → 1-18:2(9Z,12Z)-2-lysophosphatidylethanolamine + Triacylglycerol (16:0/16:1(9Z)/16:0)  (cytosol)

912. Phospholipid: diacylglycerol acyltransferase (16:1(9Z)/14:0/16:1(9Z))
   1,2-Diacyl-sn-glycerol(16:1(9Z)/14:0) + Phosphatidylcholine(16:1(9Z)/16:1(9Z)) → 1-16:1(9Z)-2-lysophosphatidylcholine + Triacylglycerol (16:1(9Z)/14:0/16:1(9Z))  (cytosol)